KBase model GCF_000014465.1: Reactions with no subsystem (part 2 of 2)
Organism: Levilactobacillus brevis ATCC 367
244 reactions and 164 genes.

118. 14-methyl-3-oxo-hexa-decanoyl-ACP:NADP+ oxidoreductase, EC 1.1.1.0
   NADPH + H+ + 14-methyl-3-oxo-hexa-decanoyl-ACP <-> NADP + 14-methyl-3-hydroxy-hexa-decanoyl-ACP  (cytosol)
   Genes: LVIS_RS16080

119. 14-methyl-3-hydroxy-hexa-decanoyl-ACP hydro-lyase, EC 4.2.1.0
   14-methyl-3-hydroxy-hexa-decanoyl-ACP -> H2O + 14-methyl-trans-hexa-dec-2-enoyl-ACP  (cytosol)

120. 14-methyl-trans-hexa-dec-2-enoyl-ACP:NAD+ oxidoreductase (A-specific), EC 1.3.1.0
   NADH + H+ + 14-methyl-trans-hexa-dec-2-enoyl-ACP -> NAD + 14-methyl-hexa-decanoyl-ACP  (cytosol)
   Genes: LVIS_RS16045

121. DNA replication
   -> DNA replication  (cytosol)
   Genes: LVIS_RS15335 and LVIS_RS19505 and LVIS_RS15285 and LVIS_RS11570 and LVIS_RS16595 and LVIS_RS15425 and LVIS_RS16250 and LVIS_RS14500 and LVIS_RS11545 and LVIS_RS15215 and LVIS_RS15460 and LVIS_RS11580 and LVIS_RS19510 and LVIS_RS15455 and LVIS_RS11550 and LVIS_RS18330 and LVIS_RS11565 and LVIS_RS15290 and LVIS_RS16175 and LVIS_RS14470 and LVIS_RS15255

122. aminopeptidase, EC 3.4.13.18
   H2O + gly-asp-L <-> Glycine + L-Aspartate  (cytosol)
   Genes: (LVIS_RS21335 and LVIS_RS20905) or LVIS_RS16330

123. Gly-Phe aminopeptidase, EC 3.4.11.2
   H2O + Gly-Phe <-> Glycine + L-Phenylalanine  (cytosol)
   Genes: (LVIS_RS21335 and LVIS_RS20905) or LVIS_RS16330

124. aminopeptidase, EC 3.4.13.18
   H2O + L-alanylglycine <-> Glycine + L-Alanine  (cytosol)
   Genes: (LVIS_RS21335 and LVIS_RS20905) or LVIS_RS16330

125. Gly-Try aminopeptidase, EC 3.4.11.2
   H2O + Gly-Tyr <-> Glycine + L-Tyrosine  (cytosol)
   Genes: (LVIS_RS21335 and LVIS_RS20905) or LVIS_RS16330

126. aminopeptidase, EC 3.4.13.18
   H2O + Gly-Gln <-> Glycine + L-Glutamine  (cytosol)
   Genes: (LVIS_RS21335 and LVIS_RS20905) or LVIS_RS16330

127. Gly-Cys aminopeptidase, EC 3.4.11.2
   H2O + Gly-Cys <-> Glycine + L-Cysteine  (cytosol)
   Genes: (LVIS_RS21335 and LVIS_RS20905) or LVIS_RS16330

128. methionyl aminopeptidase
   H2O + gly-glu-L <-> L-Glutamate + Glycine  (cytosol)
   Genes: (LVIS_RS21335 and LVIS_RS20905) or LVIS_RS16330

129. 10-Formyltetrahydrofolate:L-glutamate ligase (ADP-forming), EC 6.3.2.12, 6.3.2.17
   ATP + L-Glutamate + 10-Formyltetrahydrofolate -> ADP + Phosphate + H+ + 10-Formyl-THF-L-glutamate  (cytosol)
   Genes: LVIS_RS17635

130. methionyl aminopeptidase
   H2O + ala-L-glu-L <-> L-Glutamate + L-Alanine  (cytosol)
   Genes: (LVIS_RS21335 and LVIS_RS20905) or LVIS_RS16330

131. 4-Hydroxy-L-glutamate:2-oxoglutarate aminotransferase, EC 2.6.1.23
   2-Oxoglutarate + 4-Hydroxy-L-glutamate <-> L-Glutamate + 4-Hydroxy-2-oxoglutarate  (cytosol)
   Genes: LVIS_RS15700 and LVIS_RS21420

132. methionyl aminopeptidase
   H2O + ala-L-Thr-L <-> L-Alanine + L-Threonine  (cytosol)
   Genes: (LVIS_RS21335 and LVIS_RS20905) or LVIS_RS16330

133. aminopeptidase, EC 3.4.13.18
   H2O + Ala-Gln <-> L-Alanine + L-Glutamine  (cytosol)
   Genes: (LVIS_RS21335 and LVIS_RS20905) or LVIS_RS16330

134. aminopeptidase, EC 3.4.13.18
   H2O + ala-L-asp-L <-> L-Alanine + L-Aspartate  (cytosol)
   Genes: (LVIS_RS21335 and LVIS_RS20905) or LVIS_RS16330

135. aminopeptidase, EC 3.4.13.18
   H2O + Ala-His <-> L-Alanine + L-Histidine  (cytosol)
   Genes: (LVIS_RS21335 and LVIS_RS20905) or LVIS_RS16330

136. methionyl aminopeptidase
   H2O + H+ + met-L-ala-L <-> L-Alanine + L-Methionine  (cytosol)
   Genes: (LVIS_RS21335 and LVIS_RS20905) or LVIS_RS16330

137. rxn00281, EC 2.3.1.-
   Acetyl-CoA + L-Alanine -> CoA + 2-Amino-4-oxopentanoate  (cytosol)

138. aminopeptidase, EC 3.4.13.18
   H2O + Gly-Met <-> Glycine + L-Methionine  (cytosol)
   Genes: (LVIS_RS21335 and LVIS_RS20905) or LVIS_RS16330

139. Gly-Leu aminopeptidase, EC 3.4.11.2
   H2O + Gly-Leu <-> Glycine + L-Leucine  (cytosol)
   Genes: (LVIS_RS21335 and LVIS_RS20905) or LVIS_RS16330

140. methionyl aminopeptidase
   H2O + gly-asn-L <-> Glycine + L-Asparagine  (cytosol)
   Genes: (LVIS_RS21335 and LVIS_RS20905) or LVIS_RS16330

141. para-aminobenzoate synthetase component II
   L-Glutamine + Chorismate -> Pyruvate + L-Glutamate + H+ + ABEE  (cytosol)

142. 2-Acetolactate pyruvate-lyase (carboxylating), EC 2.2.1.6
   TPP + ALCTT <-> Pyruvate + 2-Hydroxyethyl-ThPP  (cytosol)
   Genes: LVIS_RS13945

143. 2-Acetolactate carboxy-lyase, EC 4.1.1.5
   H+ + ALCTT -> CO2 + ACTN  (cytosol)
   Genes: LVIS_RS13950

144. NAD kinase (dTTP), EC 2.7.1.23
   NAD + TTP <-> NADP + H+ + dTDP  (cytosol)
   Genes: LVIS_RS18715

145. methionyl aminopeptidase
   H2O + gly-pro-L -> Glycine + L-Proline  (cytosol)
   Genes: (LVIS_RS21335 and LVIS_RS20905) or LVIS_RS16330

146. (S)-2-methylbutanoyl-CoA:oxygen 2,3-oxidoreductase, EC 1.3.99.2
   O2 + 2 2-Methylbutyryl-CoA <-> 2 H2O + 2 Tiglyl-CoA  (cytosol)
   Genes: LVIS_RS20860

147. NCAIR synthetase and NCAIR mutase
   ATP + H2CO3 + AIR -> ADP + Phosphate + H+ + 5'-Phosphoribosyl-4-carboxy-5-aminoimidazole  (cytosol)
   Genes: LVIS_RS19515

148. 14-methyl-trans-pentadec-2-enoyl-ACP:NAD+ oxidoreductase (A-specific), EC 1.3.1.0
   NADH + H+ + 14-methyl-trans-pentadec-2-enoyl-ACP -> NAD + 14-methyl-pentadecanoyl-ACP  (cytosol)
   Genes: LVIS_RS16045

149. Acetyl-CoA:carbon-dioxide ligase (ADP-forming), EC 6.4.1.2
   Acetyl-CoA + Carboxybiotin-carboxyl-carrier protein -> Malonyl-CoA + Holo-[carboxylase]  (cytosol)
   Genes: LVIS_RS16055 and LVIS_RS16050

150. 10-methyl-trans-undec-2-enoyl-ACP:NAD+ oxidoreductase (A-specific), EC 1.3.1.0
   NADH + H+ + 10-methyl-trans-undec-2-enoyl-ACP -> NAD + 10-methyl-undecanoyl-ACP  (cytosol)
   Genes: LVIS_RS16045

151. 10-methyl-undecanoyl-ACP:malonyl-[acyl-carrier-protein] C-acyltransferase (decarboxylating), EC 2.3.1.0
   Malonyl-acyl-carrierprotein- + 10-methyl-undecanoyl-ACP -> CO2 + ACP + 12-methyl-3-oxo-tridecanoyl-ACP  (cytosol)
   Genes: LVIS_RS16095 and LVIS_RS16075

152. 12-methyl-3-oxo-tridecanoyl-ACP:NADP+ oxidoreductase, EC 1.1.1.0
   NADPH + H+ + 12-methyl-3-oxo-tridecanoyl-ACP <-> NADP + 12-methyl-3-hydroxy-tridecanoyl-ACP  (cytosol)
   Genes: LVIS_RS16080

153. 6-methyl-trans-hept-2-enoyl-ACP:NAD+ oxidoreductase (A-specific), EC 1.3.1.0
   NADH + H+ + 6-methyl-trans-hept-2-enoyl-ACP -> NAD + 6-methyl-heptanoyl-ACP  (cytosol)
   Genes: LVIS_RS16045

154. 6-methyl-heptanoyl-ACP:malonyl-[acyl-carrier-protein] C-acyltransferase (decarboxylating), EC 2.3.1.0
   Malonyl-acyl-carrierprotein- + 6-methyl-heptanoyl-ACP -> CO2 + ACP + 8-methyl-3-oxo-nonanoyl-ACP  (cytosol)
   Genes: LVIS_RS16095 and LVIS_RS16075

155. 8-methyl-3-oxo-nonanoyl-ACP:NADP+ oxidoreductase, EC 1.1.1.0
   NADPH + H+ + 8-methyl-3-oxo-nonanoyl-ACP <-> NADP + 8-methyl-3-hydroxy-nonanoyl-ACP  (cytosol)
   Genes: LVIS_RS16080

156. Isomaltose 6-alpha-D-glucanohydrolase, EC 3.2.1.10
   H2O + Brachiose -> 2 D-Glucose  (cytosol)
   Genes: LVIS_RS22185

157. D-glucose aldose-ketose-isomerase, EC 5.3.1.5
   D-Glucose <-> D-Fructose  (cytosol)
   Genes: LVIS_RS12435

158. ATP:D-fructose 6-phosphotransferase, EC 2.7.1.1, 2.7.1.4
   ATP + D-Fructose <-> ADP + H+ + D-fructose-6-phosphate  (cytosol)
   Genes: LVIS_RS22095

159. D-mannose-6-phosphate aldose-ketose-isomerase, EC 5.3.1.8
   D-mannose-6-phosphate <-> D-fructose-6-phosphate  (cytosol)
   Genes: LVIS_RS19620

160. D-glucose-6-phosphate aldose-ketose-isomerase, EC 5.3.1.9
   D-glucose-6-phosphate <-> D-fructose-6-phosphate  (cytosol)
   Genes: LVIS_RS17935

161. beta-glucosidase (methyl-alpha-D-glucoside), EC 3.2.1.21
   H2O + alpha-Methyl-D-glucoside <-> D-Glucose + Methanol  (cytosol)
   Genes: LVIS_RS21100

162. beta-glucosidase, EC 3.2.1.21
   H2O + beta-Methylglucoside <-> D-Glucose + Methanol  (cytosol)
   Genes: LVIS_RS21100

163. RNA transcription
   -> RNA transcription  (cytosol)
   Genes: LVIS_RS15350 and LVIS_RS19825 and LVIS_RS18050 and LVIS_RS16180 and LVIS_RS22830 and LVIS_RS21755 and LVIS_RS19660 and LVIS_RS19820 and LVIS_RS16120 and LVIS_RS11690 and LVIS_RS11685

164. alpha-N-arabinofuranosidase, EC 3.2.1.55
   2 H2O + Arabinan -> 3 L-Arabinose  (cytosol)
   Genes: LVIS_RS20085 and LVIS_RS22380

165. aminopeptidase, EC 3.4.13.18
   H2O + Ala-Leu -> L-Alanine + L-Leucine  (cytosol)
   Genes: (LVIS_RS21335 and LVIS_RS20905) or LVIS_RS16330

166. isotetradecanoyl-lipoteichoic acid synthesis (n=24), linked, unsubstituted, EC 2.7.8.12
   24 CDPglycerol + Diglucosyl-1,2 diisotetradecanoylglycerol <-> 24 CMP + 24 H+ + Isotetradecanoyllipoteichoic acid (n=24), linked, unsubstituted  (cytosol)
   Genes: LVIS_RS13400 and LVIS_RS15145

167. isotetradecanoyl-lipoteichoic acid synthesis (n=24), unlinked, D-alanine substituted
   24 ATP + 24 D-Alanine + Isotetradecanoyllipoteichoic acid (n=24), linked, unsubstituted -> 24 PPi + 24 AMP + 48 H+ + Isotetradecanoyllipoteichoic acid (n=24), linked, D-alanine substituted  (cytosol)
   Genes: LVIS_RS17975

168. isotetradecanoyl-lipoteichoic acid synthesis (n=24), linked, glucose substituted, EC 2.4.1.52
   24 UDP-glucose + Isotetradecanoyllipoteichoic acid (n=24), linked, unsubstituted <-> 24 UDP + Isotetradecanoyllipoteichoic acid (n=24), linked, glucose substituted  (cytosol)
   Genes: LVIS_RS18685 and LVIS_RS18705 and LVIS_RS18700 and LVIS_RS18680 and LVIS_RS18695

169. isotetradecanoyl-lipoteichoic acid synthesis (n=24), linked, N-acetylglucosamine substituted, EC 2.7.8.-
   24 UDP-N-acetylglucosamine + Isotetradecanoyllipoteichoic acid (n=24), linked, unsubstituted <-> 24 UDP + Isotetradecanoyllipoteichoic acid (n=24), linked, N-acetyl-D-glucosamine  (cytosol)
   Genes: LVIS_RS14580

170. Protein biosynthesis
   -> Protein biosynthesis  (cytosol)
   Genes: LVIS_RS19750 and LVIS_RS13620 and LVIS_RS19700 and LVIS_RS19790 and LVIS_RS14425 and LVIS_RS17495 and LVIS_RS19745 and LVIS_RS14415 and LVIS_RS19785 and LVIS_RS13740 and LVIS_RS14420 and LVIS_RS19780 and LVIS_RS16135 and LVIS_RS19670 and LVIS_RS19810 and LVIS_RS15205 and LVIS_RS16460 and LVIS_RS11575 and LVIS_RS16245 and LVIS_RS19805 and LVIS_RS16590 and LVIS_RS13965 and LVIS_RS11890 and LVIS_RS19720 and LVIS_RS22350 and LVIS_RS19695 and LVIS_RS19495 and LVIS_RS16720 and LVIS_RS18320 and LVIS_RS18110 and LVIS_RS16210 and LVIS_RS16335 and LVIS_RS19885 and LVIS_RS15160 and LVIS_RS13305 and LVIS_RS19775 and LVIS_RS16525 and LVIS_RS18565 and LVIS_RS19705 and LVIS_RS14375 and LVIS_RS19710 and LVIS_RS19675 and LVIS_RS14080 and LVIS_RS15115 and LVIS_RS19770 and LVIS_RS19655 and LVIS_RS19740 and LVIS_RS19625 and LVIS_RS19665 and LVIS_RS19755 and LVIS_RS11630 and LVIS_RS16115 and LVIS_RS17670 and LVIS_RS16575 and LVIS_RS17640 and LVIS_RS14370 and LVIS_RS19630 and LVIS_RS15210 and LVIS_RS21385 and LVIS_RS19485 and LVIS_RS19765 and LVIS_RS19760 and LVIS_RS13775 and LVIS_RS11935 and LVIS_RS19490 and LVIS_RS11585 and LVIS_RS15120 and LVIS_RS19730 and LVIS_RS19725 and LVIS_RS18810 and LVIS_RS18325 and LVIS_RS19735 and LVIS_RS16455 and LVIS_RS16580 and LVIS_RS16345 and LVIS_RS19715

171. Maltodextrin glucosidase (dextrin)
   5 H2O + Dextrin -> 6 D-Glucose  (cytosol)
   Genes: LVIS_RS22185

172. 3-Oxooctodecanoyl-ACP:malonyl-[acyl-carrier-protein] C-acyltransferase (decarboxylating), EC 2.3.1.0
   hexadecanoyl-acp + Malonyl-acyl-carrierprotein- -> CO2 + ACP + 3-Oxooctodecanoyl-ACP  (cytosol)
   Genes: LVIS_RS16095 and LVIS_RS16075

173. 3-Hydroxyoctodecanoyl-ACP:NADP+ oxidoreductase, EC 1.1.1.0
   NADPH + H+ + 3-Oxooctodecanoyl-ACP <-> NADP + 3-Hydroxyoctodecanoyl-ACP  (cytosol)
   Genes: LVIS_RS16080

174. rxn04132
   H2O + 5-Hydroxyisourate -> CO2 + H+ + (R)-Allantoin  (cytosol)

175. anteisopentadecanoyl-lipoteichoic acid synthesis (n=24), linked, unsubstituted, EC 2.7.8.12
   24 CDPglycerol + Diglucosyl-1,2 dianteisopentadecanoylglycerol <-> 24 CMP + 24 H+ + Anteisopentadecanoyllipoteichoic acid (n=24), linked, unsubstituted  (cytosol)
   Genes: LVIS_RS13400 and LVIS_RS15145

176. anteisopentadecanoyl-lipoteichoic acid synthesis (n=24), linked, N-acetylglucosamine substituted, EC 2.7.8.-
   24 UDP-N-acetylglucosamine + Anteisopentadecanoyllipoteichoic acid (n=24), linked, unsubstituted <-> 24 UDP + Anteisopentadecanoyllipoteichoic acid (n=24), linked, N-acetyl-D-glucosamine  (cytosol)
   Genes: LVIS_RS14580

177. anteisopentadecanoyl-lipoteichoic acid synthesis (n=24), linked, glucose substituted, EC 2.4.1.52
   24 UDP-glucose + Anteisopentadecanoyllipoteichoic acid (n=24), linked, unsubstituted <-> 24 UDP + Anteisopentadecanoyllipoteichoic acid (n=24), linked, glucose substituted  (cytosol)
   Genes: LVIS_RS18685 and LVIS_RS18705 and LVIS_RS18700 and LVIS_RS18680 and LVIS_RS18695

178. anteisopentadecanoyl-lipoteichoic acid synthesis (n=24), unlinked, D-alanine substituted
   24 ATP + 24 D-Alanine + Anteisopentadecanoyllipoteichoic acid (n=24), linked, unsubstituted -> 24 PPi + 24 AMP + 47 H+ + Anteisopentadecanoyllipoteichoic acid (n=24), linked, D-alanine substituted  (cytosol)
   Genes: LVIS_RS17975

179. 4-methyl-trans-pent-2-enoyl-ACP:NAD+ oxidoreductase (A-specific), EC 1.3.1.0
   NADH + H+ + 4-methyl-trans-pent-2-enoyl-ACP -> NAD + 4-methyl-pentanoyl-ACP  (cytosol)
   Genes: LVIS_RS16045

180. 4-methyl-pentanoyl-ACP:malonyl-[acyl-carrier-protein] C-acyltransferase (decarboxylating), EC 2.3.1.0
   Malonyl-acyl-carrierprotein- + 4-methyl-pentanoyl-ACP -> CO2 + ACP + 6-methyl-3-oxo-heptanoyl-ACP  (cytosol)
   Genes: LVIS_RS16095 and LVIS_RS16075

181. 6-methyl-3-oxo-heptanoyl-ACP:NADP+ oxidoreductase, EC 1.1.1.0
   NADPH + H+ + 6-methyl-3-oxo-heptanoyl-ACP <-> NADP + 6-methyl-3-hydroxy-heptanoyl-ACP  (cytosol)
   Genes: LVIS_RS16080

182. 12-methyl-trans-tridec-2-enoyl-ACP:NAD+ oxidoreductase (A-specific), EC 1.3.1.0
   NADH + H+ + 12-methyl-trans-tridec-2-enoyl-ACP -> NAD + 12-methyl-tridecanoyl-ACP  (cytosol)
   Genes: LVIS_RS16045

183. 12-methyl-tridecanoyl-ACP:malonyl-[acyl-carrier-protein] C-acyltransferase (decarboxylating), EC 2.3.1.0
   Malonyl-acyl-carrierprotein- + 12-methyl-tridecanoyl-ACP -> CO2 + ACP + 14-methyl-3-oxo-pentadecanoyl-ACP  (cytosol)
   Genes: LVIS_RS16095 and LVIS_RS16075

184. 14-methyl-3-oxo-pentadecanoyl-ACP:NADP+ oxidoreductase, EC 1.1.1.0
   NADPH + H+ + 14-methyl-3-oxo-pentadecanoyl-ACP <-> NADP + 14-methyl-3-hydroxy-pentadecanoyl-ACP  (cytosol)
   Genes: LVIS_RS16080

185. glycerol-3-phosphate: acyl-coa acyltransferase (16:0), EC 2.3.1.15
   H+ + Glycerol-3-phosphate + Palmitoyl-CoA -> CoA + 1-hexadecanoyl-sn-glycerol 3-phosphate  (cytosol)
   Genes: LVIS_RS16190 and LVIS_RS15450

186. palmitoyl-1-acylglycerol-3-phosphate O-acyltransferase, EC 2.3.1.51
   Palmitoyl-CoA + 1-hexadecanoyl-sn-glycerol 3-phosphate -> CoA + 1,2-dihexadecanoyl-sn-glycerol 3-phosphate  (cytosol)
   Genes: LVIS_RS18135

187. isopentadecanoyl-lipoteichoic acid synthesis (n=24), linked, unsubstituted, EC 2.7.8.12
   24 CDPglycerol + Diglucosyl-1,2 diisopentadecanoylglycerol <-> 24 CMP + 24 H+ + Isopentadecanoyllipoteichoic acid (n=24), linked, unsubstituted  (cytosol)
   Genes: LVIS_RS13400 and LVIS_RS15145

188. isopentadecanoyl-lipoteichoic acid synthesis (n=24), linked, glucose substituted, EC 2.4.1.52
   24 UDP-glucose + Isopentadecanoyllipoteichoic acid (n=24), linked, unsubstituted <-> 24 UDP + Isopentadecanoyllipoteichoic acid (n=24), linked, glucose substituted  (cytosol)
   Genes: LVIS_RS18685 and LVIS_RS18705 and LVIS_RS18700 and LVIS_RS18680 and LVIS_RS18695

189. isopentadecanoyl-lipoteichoic acid synthesis (n=24), unlinked, D-alanine substituted
   24 ATP + 24 D-Alanine + Isopentadecanoyllipoteichoic acid (n=24), linked, unsubstituted -> 24 PPi + 24 AMP + 48 H+ + Isopentadecanoyllipoteichoic acid (n=24), linked, D-alanine substituted  (cytosol)
   Genes: LVIS_RS17975

190. isopentadecanoyl-lipoteichoic acid synthesis (n=24), linked, N-acetylglucosamine substituted, EC 2.7.8.-
   24 UDP-N-acetylglucosamine + Isopentadecanoyllipoteichoic acid (n=24), linked, unsubstituted <-> 24 UDP + Isopentadecanoyllipoteichoic acid (n=24), linked, N-acetyl-D-glucosamine  (cytosol)
   Genes: LVIS_RS14580

191. Dihydrolipoamide:NAD+ oxidoreductase, EC 1.8.1.4
   NAD + Dihydrolipoamide <-> NADH + H+ + Lipoamide  (cytosol)
   Genes: LVIS_RS18395

192. 6-phospho-beta-D-glucosyl-(1->4)-D-glucose 6-phosphoglucohydrolase, EC 3.2.1.86
   H2O + cellobiose 6-phoshate -> D-Glucose + D-glucose-6-phosphate  (cytosol)
   Genes: LVIS_RS13825

193. 8-methyl-trans-non-2-enoyl-ACP:NAD+ oxidoreductase (A-specific), EC 1.3.1.0
   NADH + H+ + 8-methyl-trans-non-2-enoyl-ACP -> NAD + 8-methyl-nonanoyl-ACP  (cytosol)
   Genes: LVIS_RS16045

194. 8-methyl-nonanoyl-ACP:malonyl-[acyl-carrier-protein] C-acyltransferase (decarboxylating), EC 2.3.1.0
   Malonyl-acyl-carrierprotein- + 8-methyl-nonanoyl-ACP -> CO2 + ACP + 10-methyl-3-oxo-undecanoyl-ACP  (cytosol)
   Genes: LVIS_RS16095 and LVIS_RS16075

195. 10-methyl-3-oxo-undecanoyl-ACP:NADP+ oxidoreductase, EC 1.1.1.0
   NADPH + H+ + 10-methyl-3-oxo-undecanoyl-ACP <-> NADP + 10-methyl-3-hydroxy-undecanoyl-ACP  (cytosol)
   Genes: LVIS_RS16080

196. myristoyl-lipoteichoic acid synthesis (n=24), linked, unsubstituted, EC 2.7.8.12
   24 CDPglycerol + Diglucosyl-1,2 dimyristoylglycerol <-> 24 CMP + 24 H+ + Myristoyllipoteichoic acid (n=24), linked, unsubstituted  (cytosol)
   Genes: LVIS_RS13400 and LVIS_RS15145

197. myristoyl-lipoteichoic acid synthesis (n=24), unlinked, D-alanine substituted
   24 ATP + 24 D-Alanine + Myristoyllipoteichoic acid (n=24), linked, unsubstituted -> 24 PPi + 24 AMP + 50 H+ + Myristoyllipoteichoic acid (n=24), linked, D-alanine substituted  (cytosol)
   Genes: LVIS_RS17975

198. myristoyl-lipoteichoic acid synthesis (n=24), linked, glucose substituted, EC 2.4.1.52
   24 UDP-glucose + Myristoyllipoteichoic acid (n=24), linked, unsubstituted <-> 24 UDP + Myristoyllipoteichoic acid (n=24), linked, glucose substituted  (cytosol)
   Genes: LVIS_RS18685 and LVIS_RS18705 and LVIS_RS18700 and LVIS_RS18680 and LVIS_RS18695

199. myristoyl-lipoteichoic acid synthesis (n=24), linked, N-acetylglucosamine substituted, EC 2.7.8.-
   24 UDP-N-acetylglucosamine + Myristoyllipoteichoic acid (n=24), linked, unsubstituted <-> 24 UDP + Myristoyllipoteichoic acid (n=24), linked, N-acetyl-D-glucosamine  (cytosol)
   Genes: LVIS_RS14580

200. CDP-glycerol:poly(glycerophosphate) glycerophosphotransferase, EC 2.7.8.12
   45 CDPglycerol + N-Acetyl-beta-D-mannosaminyl-1,4-N-acetyl-D- glucosaminyldiphosphoundecaprenol <-> 45 CMP + 45 H+ + Prenol-45n teichoic acid  (cytosol)
   Genes: LVIS_RS13400 and LVIS_RS15135 and LVIS_RS15145

201. Poly(glycerol-phosphate) alpha-glucosyltransferase, EC 2.4.1.52
   45 UDP-glucose + Prenol-45n teichoic acid <-> 45 UDP + Prenol-45n teichoic acid-glucose substituted  (cytosol)
   Genes: LVIS_RS18685 and LVIS_RS18705 and LVIS_RS18700 and LVIS_RS18680 and LVIS_RS18695

202. D-alanine-poly(phosphoribitol) ligase, EC 6.1.1.13
   45 ATP + 45 D-Alanine + Prenol-45n teichoic acid -> 45 PPi + 45 AMP + 90 H+ + Prenol-45n teichoic acid-alanine substituted  (cytosol)
   Genes: LVIS_RS17990 and LVIS_RS17985 and LVIS_RS17980 and LVIS_RS17975

203. rxn04133
   H2O + 5-Hydroxyisourate -> CO2 + H+ + Allantoin  (cytosol)

204. palmitoyl-lipoteichoic acid synthesis (n=24), linked, unsubstituted, EC 2.7.8.12
   24 CDPglycerol + Diglucosyl-1,2 dipalmitoylglycerol <-> 24 CMP + 24 H+ + Palmitoyllipoteichoic acid (n=24), linked, unsubstituted  (cytosol)
   Genes: LVIS_RS13400 and LVIS_RS15145

205. palmitoyl-lipoteichoic acid synthesis (n=24), linked, glucose substituted, EC 2.4.1.52
   24 UDP-glucose + Palmitoyllipoteichoic acid (n=24), linked, unsubstituted <-> 24 UDP + Palmitoyllipoteichoic acid (n=24), linked, glucose substituted  (cytosol)
   Genes: LVIS_RS18685 and LVIS_RS18705 and LVIS_RS18700 and LVIS_RS18680 and LVIS_RS18695

206. palmitoyl-lipoteichoic acid synthesis (n=24), linked, N-acetylglucosamine substituted, EC 2.7.8.-
   24 UDP-N-acetylglucosamine + Palmitoyllipoteichoic acid (n=24), linked, unsubstituted <-> 24 UDP + Palmitoyllipoteichoic acid (n=24), linked, N-acetyl-D-glucosamine  (cytosol)
   Genes: LVIS_RS14580

207. palmitoyl-lipoteichoic acid synthesis (n=24), unlinked, D-alanine substituted
   24 ATP + 24 D-Alanine + Palmitoyllipoteichoic acid (n=24), linked, unsubstituted -> 24 PPi + 24 AMP + 48 H+ + Palmitoyllipoteichoic acid (n=24), linked, D-alanine substituted  (cytosol)
   Genes: LVIS_RS17975

208. trans-Octodec-2-enoyl-ACP:NAD+ oxidoreductase (A-specific), EC 1.3.1.0
   NADH + H+ + trans-Octodec-2-enoyl-ACP -> NAD + Octodecanoyl-ACP  (cytosol)
   Genes: LVIS_RS16045

209. 2-Methylpropanoyl-CoA:oxygen 2,3-oxidoreductase, EC 1.3.99.2
   O2 + 2 Isobutyryl-CoA -> 2 H2O + 2 Methacrylyl-CoA  (cytosol)
   Genes: LVIS_RS20860

210. 4-hydroxy-benzyl-alcohol dehydrogenase
   NAD + 4-Hydroxy-benzylalcohol -> NADH + H+ + p-Hydroxybenzaldehyde  (cytosol)

211. Enoyl-CoA hydratase/aldolase
   Acetyl-CoA + p-Hydroxybenzaldehyde -> H2O + 4-Coumaroyl-CoA  (cytosol)

212. 2-octaprenylphenol hydroxylase
   O2 + 2 2-Octaprenylphenol -> 2 2-Octaprenyl-6-hydroxyphenol  (cytosol)

213. 4-amino-5-hydroxymethyl-2-methylpyrimidine synthetase
   H2O + AIR -> 0.5 O2 + Phosphate + H+ + Glycolaldehyde + Toxopyrimidine  (cytosol)

214. stearoyl-UDP-glucosyltransferase (monoglucosyl)
   UDP-glucose + 1,2-Diacyl-sn-glycerol dioctadecanoyl -> UDP + Monoglucosyl-1,2 distearoylglycerol  (cytosol)

215. stearoyl-UDP-glucosyltransferase (diglucosyl)
   UDP-glucose + Monoglucosyl-1,2 distearoylglycerol -> UDP + Diglucosyl-1,2 distearoylglycerol  (cytosol)

216. stearoyl-lipoteichoic acid synthesis (n=24), linked, unsubstituted, EC 2.7.8.12
   24 CDPglycerol + Diglucosyl-1,2 distearoylglycerol <-> 24 CMP + 24 H+ + Stearoyllipoteichoic acid (n=24), linked, unsubstituted  (cytosol)
   Genes: LVIS_RS13400 and LVIS_RS15145

217. stearoyl-lipoteichoic acid synthesis (n=24), linked, N-acetylglucosamine substituted, EC 2.7.8.-
   24 UDP-N-acetylglucosamine + Stearoyllipoteichoic acid (n=24), linked, unsubstituted <-> 24 UDP + Stearoyllipoteichoic acid (n=24), linked, N-acetyl-D-glucosamine  (cytosol)
   Genes: LVIS_RS14580

218. stearoyl-lipoteichoic acid synthesis (n=24), linked, glucose substituted, EC 2.4.1.52
   24 UDP-glucose + Stearoyllipoteichoic acid (n=24), linked, unsubstituted <-> 24 UDP + Stearoyllipoteichoic acid (n=24), linked, glucose substituted  (cytosol)
   Genes: LVIS_RS18685 and LVIS_RS18705 and LVIS_RS18700 and LVIS_RS18680 and LVIS_RS18695

219. stearoyl-lipoteichoic acid synthesis (n=24), unlinked, D-alanine substituted
   24 ATP + 24 D-Alanine + Stearoyllipoteichoic acid (n=24), linked, unsubstituted -> 24 PPi + 24 AMP + 48 H+ + Stearoyllipoteichoic acid (n=24), linked, D-alanine substituted  (cytosol)
   Genes: LVIS_RS17975

220. rxn12060
   2 S-Adenosyl-homocysteine + 2 H+ + Theophylline -> 2 S-Adenosyl-L-methionine + XAN  (cytosol)

221. TECA4S
   H2O + 30 UDP-glucose + 30 UDP-N-acetyl-D-galactosamine -> 30 UDP + 30 H+ + 30 UMP + tcam  (cytosol)

222. 3-aminopropanaldehyde dehydrogenase
   NADH + H+ + beta-Alanine -> H2O + NAD + 3-aminopropanaldehyde  (cytosol)

223. 1,3-diaminopropane oxidase
   NH3 + H2O2 + H+ + 3-aminopropanaldehyde -> H2O + O2 + 1,3-Propanediamine  (cytosol)

224. rxn00050, EC 1.14.13.-
   2 Hydantoin-propionate -> O2 + 2 H+ + 2 4-Imidazolone-5-propanoate  (cytosol)

225. Allantoin amidohydrolase, EC 3.5.2.5
   Allantoate -> H2O + Allantoin  (cytosol)

226. Adenosine 3',5'-bisphosphate 3'-phosphohydrolase, EC 3.1.3.7
   H2O + Adenosine 3-5-bisphosphate -> Phosphate + AMP  (cytosol)

227. isoheptadecanoyl-UDP-glucosyltransferase (monoglucosyl)
   UDP-glucose + 1,2-Diisoheptadecanoyl-sn-glycerol -> UDP + Monoglucosyl-1,2 diisoheptadecanoylglycerol  (cytosol)

228. isoheptadecanoyl-UDP-glucosyltransferase (diglucosyl)
   UDP-glucose + Monoglucosyl-1,2 diisoheptadecanoylglycerol -> UDP + Diglucosyl-1,2 diisoheptadecanoylglycerol  (cytosol)

229. isoheptadecanoyl-lipoteichoic acid synthesis (n=24), linked, unsubstituted, EC 2.7.8.12
   24 CDPglycerol + Diglucosyl-1,2 diisoheptadecanoylglycerol <-> 24 CMP + 24 H+ + Isoheptadecanoyllipoteichoic acid (n=24), linked, unsubstituted  (cytosol)
   Genes: LVIS_RS13400 and LVIS_RS15145

230. isoheptadecanoyl-lipoteichoic acid synthesis (n=24), linked, N-acetylglucosamine substituted, EC 2.7.8.-
   24 UDP-N-acetylglucosamine + Isoheptadecanoyllipoteichoic acid (n=24), linked, unsubstituted <-> 24 UDP + Isoheptadecanoyllipoteichoic acid (n=24), linked, N-acetyl-D-glucosamine  (cytosol)
   Genes: LVIS_RS14580

231. isoheptadecanoyl-lipoteichoic acid synthesis (n=24), linked, glucose substituted, EC 2.4.1.52
   24 UDP-glucose + Isoheptadecanoyllipoteichoic acid (n=24), linked, unsubstituted <-> 24 UDP + Isoheptadecanoyllipoteichoic acid (n=24), linked, glucose substituted  (cytosol)
   Genes: LVIS_RS18685 and LVIS_RS18705 and LVIS_RS18700 and LVIS_RS18680 and LVIS_RS18695

232. isoheptadecanoyl-lipoteichoic acid synthesis (n=24), unlinked, D-alanine substituted
   24 ATP + 24 D-Alanine + Isoheptadecanoyllipoteichoic acid (n=24), linked, unsubstituted -> 24 PPi + 24 AMP + 48 H+ + Isoheptadecanoyllipoteichoic acid (n=24), linked, D-alanine substituted  (cytosol)
   Genes: LVIS_RS17975

233. rxn12008, EC 2.5.1.-
   Isopentenyldiphosphate + all-trans-Heptaprenyl diphosphate -> PPi + H+ + Farnesylfarnesylgeraniol  (cytosol)

234. anteisoheptadecanoyl-UDP-glucosyltransferase (monoglucosyl)
   UDP-glucose + 1,2-Dianteisoheptadecanoyl-sn-glycerol -> UDP + Monoglucosyl-1,2 dianteisoheptadecanoylglycerol  (cytosol)

235. anteisoheptadecanoyl-UDP-glucosyltransferase (diglucosyl)
   UDP-glucose + Monoglucosyl-1,2 dianteisoheptadecanoylglycerol -> UDP + Diglucosyl-1,2 dianteisoheptadecanoylglycerol  (cytosol)

236. anteisoheptadecanoyl-lipoteichoic acid synthesis (n=24), linked, unsubstituted, EC 2.7.8.12
   24 CDPglycerol + Diglucosyl-1,2 dianteisoheptadecanoylglycerol <-> 24 CMP + 24 H+ + Anteisoheptadecanoyllipoteichoic acid (n=24), linked, unsubstituted  (cytosol)
   Genes: LVIS_RS13400 and LVIS_RS15145

237. anteisoheptadecanoyl-lipoteichoic acid synthesis (n=24), linked, N-acetylglucosamine substituted, EC 2.7.8.-
   24 UDP-N-acetylglucosamine + Anteisoheptadecanoyllipoteichoic acid (n=24), linked, unsubstituted <-> 24 UDP + Anteisoheptadecanoyllipoteichoic acid (n=24), linked, N-acetyl-D-glucosamine  (cytosol)
   Genes: LVIS_RS14580

238. anteisoheptadecanoyl-lipoteichoic acid synthesis (n=24), linked, glucose substituted, EC 2.4.1.52
   24 UDP-glucose + Anteisoheptadecanoyllipoteichoic acid (n=24), linked, unsubstituted <-> 24 UDP + Anteisoheptadecanoyllipoteichoic acid (n=24), linked, glucose substituted  (cytosol)
   Genes: LVIS_RS18685 and LVIS_RS18705 and LVIS_RS18700 and LVIS_RS18680 and LVIS_RS18695

239. anteisoheptadecanoyl-lipoteichoic acid synthesis (n=24), unlinked, D-alanine substituted
   24 ATP + 24 D-Alanine + Anteisoheptadecanoyllipoteichoic acid (n=24), linked, unsubstituted -> 24 PPi + 24 AMP + 48 H+ + Anteisoheptadecanoyllipoteichoic acid (n=24), linked, D-alanine substituted  (cytosol)
   Genes: LVIS_RS17975

240. 2-octaprenyl-6-methoxyphenol hydroxylase
   O2 + 2-Octaprenyl-6-methoxyphenol -> H2O + 2-Octaprenyl-6-methoxy-1,4-benzoquinone  (cytosol)

241. guanylate kinase (GMP:dATP)
   H+ + dATP + GMP -> GDP + dADP  (cytosol)

242. menaquinone biosynthesis protein-related, EC 2.5.1.64, 4.1.1.71, 4.1.3.-
   2-Oxoglutarate + H+ + Isochorismate -> CO2 + Pyruvate + SHCHC  (cytosol)

243. peptide-methionine:thioredoxin-disulfide S-oxidoreductase, EC 1.8.4.12
   H2O + trdox + Peptide-L-methionine <-> trdrd + Peptide-L-methionine (R)-S-oxide  (cytosol)
   Genes: LVIS_RS15480

244. hydrogen peroxide reductase (thioredoxin), EC 1.11.1.-
   H2O2 + trdrd -> 2 H2O + trdox  (cytosol)
   Genes: LVIS_RS13175 and LVIS_RS17460